Cardiolipin Biosynthesis CL(12:0/14:0/18:1(11Z)/28:1(11Z)) (SMP0005487, PW006285)

Organism: Saccharomyces cerevisiae
Category: Metabolic

Summary
The biosynthesis of cardiolipin (CL) begins in the endoplasmic reticulum. Glycerone phosphate interacts with an NADPH resulting in the release of NADP and glycerol 3-phosphate. Glycerol 3-phosphate reacts with glycerol-3-phosphate O-acyltransferase resulting in the release of 1-acyl-sn-glycerol 3-phosphate (lysophosphatidic acid or LysoPA). The resulting compound reacts with an acyl-CoA via lysophosphatidate acyltransferase, resulting in the release of a phosphatidic acid (PA or 1,2-diacyl-sn-glycerol 3-phosphate). Phosphatidic acid is transported to the mitochondrial outer membrane. Once in, it gets transported into the mitochondrial inner membrane. The phosphatidic acid reacts with cytidine triphosphate through a phosphatidate cytidyltransferase resulting in the release of a CDP-diacylglycerol (CDP-DG). The resulting compound reacts with a glycerol 3-phosphate through a CDP-diacylglycerol-glycerol-3-phosphate 3-phosphatidyltransferase resulting in the release of cytidine monophosphate and phosphatidylglycerophosphate (PGP). PGP reacts with phosphatidylglycerophosphatase GEP4 resulting in the release of phosphatidylglycerol (PG). PG reacts with a CDP-DG through a cardiolipin synthase resulting in the release of CL and cytidine monophosphate. Cardiolipin remodelling begins with the removal of an acyl chain to form 1-monolysocardiolipin (1-MLCL) via the lipase Cld1p. This is followed by the enzyme Taz1p transferring an acyl chain from a phospholipid (e.g. phosphatidylcholine) to reform cardiolipin.

Steps
1. Hydrogen Ion + Glycerone phosphate + NADPH => NADP + Glycerol 3-phosphate
2. (2E)-Hexadecenoyl-CoA + Glycerol 3-phosphate => Coenzyme A + 1-palmitoylglycerol 3-phosphate; catalyst: Glycerol-3-phosphate O-acyltransferase (GPT2, SCT1)
3. Palmityl-CoA + 1-palmitoylglycerol 3-phosphate => Coenzyme A + PA(12:0/14:0); catalyst: oleoyl-CoA: lysophosphatidate acyltransferase (LOA1, ALE1, TGL4, SLC1, TGL5)
4. Transport: PA(12:0/14:0) [Mitochondrial Outer Membrane] => PA(12:0/14:0) [Inner Membrane]; transporter: Ups1/Mdm35p heterodimer (UPS1, MDM35)
5. Transport: PA(12:0/14:0) [Endoplasmic Reticulum] => PA(12:0/14:0) [Mitochondrial Outer Membrane]; transporter: ERMES COMPLEX (MMM1, MDM12, MDM10, MDM34)
6. Cytidine triphosphate + Hydrogen Ion + PA(12:0/14:0) => CDP-DG(12:0/14:0) + Pyrophosphate; catalyst: Phosphatidate cytidylyltransferase (CDS1, TAM41); EC 2.7.7.41
7. CDP-DG(12:0/14:0) + Glycerol 3-phosphate => Cytidine monophosphate + PGP(16:0/16:0) + Hydrogen Ion; catalyst: CDP-diacylglycerol--glycerol-3-phosphate 3-phosphatidyltransferase (PGS1); EC 2.7.8.5
8. Water + PGP(16:0/16:0) => PG(16:0/16:0) + Phosphate; catalyst: Phosphatidylglycerophosphatase GEP4, mitochondrial (GEP4); EC 3.1.3.27
9. PG(16:0/16:0) + CDP-DG(18:1(11Z)/28:1(11Z)) => Cytidine monophosphate + Hydrogen Ion + CL(12:0/14:0/18:1(11Z)/28:1(11Z)); catalyst: Cardiolipin synthase (CMP-forming) (CRD1); EC 2.7.8.41
10. CL(12:0/14:0/18:1(11Z)/28:1(11Z)) => CL(12:0/14:0/18:1(11Z)/28:1(11Z)) (the change is not specified)
11. CL(12:0/14:0/18:1(11Z)/28:1(11Z)) => 1-MLCL(0:0/16:0/16:0/16:0); catalyst: lipase Cldp1 (CENPK1137D_3078)
12. 1-MLCL(0:0/16:0/16:0/16:0) => 2-MLCL(16:0/16:0/16:0/0:0)
13. 2-MLCL(16:0/16:0/16:0/0:0) => 2-MLCL(16:0/16:0/16:0/0:0) (the change is not specified)
14. 2-MLCL(16:0/16:0/16:0/0:0) => CL(12:0/14:0/18:1(11Z)/28:1(11Z)); catalyst: transacylase Taz1p (CENPK1137D_1833)

Proteins
Glycerol-3-phosphate O-acyltransferase 2 (GPT2, P36148); Glycerol-3-phosphate O-acyltransferase 1 (SCT1, P32784); acyl-CoA:lyso-phospholipid acyltransferase (ALE1, Q08548); Probable 1-acyl-sn-glycerol-3-phosphate acyltransferase (SLC1, P33333); Lipase 4 (TGL4, P36165); Lysophosphatidic acid:oleoyl-CoA acyltransferase 1 (LOA1, Q06508); Lipase 5 (TGL5, Q12043); CDP-diacylglycerol--glycerol-3-phosphate 3-phosphatidyltransferase (PGS1, P25578); Phosphatidate cytidylyltransferase, mitochondrial (TAM41, P53230); Phosphatidylglycerophosphatase GEP4, mitochondrial (GEP4, P38812); Protein UPS1, mitochondrial (UPS1, Q05776); Mitochondrial distribution and morphology protein 34 (MDM34, P53083); Phosphatidate cytidylyltransferase (CDS1, P38221); Mitochondrial distribution and morphology protein 35 (MDM35, O60200); Maintenance of mitochondrial morphology protein 1 (MMM1, P41800); Mitochondrial distribution and morphology protein 10 (MDM10, P18409); Mitochondrial distribution and morphology protein 12 (MDM12, Q92328); Cardiolipin synthase (CMP-forming) (CRD1, Q07560); lipase Cldp1 (CENPK1137D_3078, N1P9W4); transacylase Taz1p (CENPK1137D_1833, N1NWI7)

Metabolites
(2E)-Hexadecenoyl-CoA; 1-MLCL(0:0/16:0/16:0/16:0); 1-palmitoylglycerol 3-phosphate; 2-MLCL(16:0/16:0/16:0/0:0); CDP-DG(12:0/14:0); CDP-DG(18:1(11Z)/28:1(11Z)); CL(12:0/14:0/18:1(11Z)/28:1(11Z)); Coenzyme A; Cytidine monophosphate; Cytidine triphosphate; Glycerol 3-phosphate; Glycerone phosphate; Hydrogen Ion; NADP; NADPH; PA(12:0/14:0); PG(16:0/16:0); PGP(16:0/16:0); Palmityl-CoA; Phosphate; Pyrophosphate; Water